AGORA2 Enterococcus faecalis SF19: Pentose phosphate pathway
Organism: Enterococcus faecalis SF19
20 reactions and 16 genes.

- ATP + 2-deoxy-D-ribose → 2-deoxy-D-ribose 5-phosphate(2-) + ADP + proton in the cytosol. Deoxyribokinase (EC 2.7.1.15), encoded by UCW_RS16160.
- 2-deoxy-D-ribose 5-phosphate(2-) ⇌ Acetaldehyde + Glyceraldehyde 3-phosphate in the cytosol. 2-Deoxy-D-ribose-5-phosphate acetaldehyde-lyase (EC 4.1.2.4), encoded by UCW_RS04760.
- alpha-D-Ribose 5-phosphate + D-xylulose 5-phosphate(2-) ⇌ Glyceraldehyde 3-phosphate + Sedoheptulose 7-phosphate in the cytosol. Transketolase (EC 2.2.1.1), encoded by 1158629.3.1558_42.peg.
- D-Erythrose 4-phosphate + D-xylulose 5-phosphate(2-) ⇌ D-Fructose 6-phosphate + Glyceraldehyde 3-phosphate in the cytosol. Transketolase (EC 2.2.1.1), encoded by 1158629.3.1558_42.peg.
- ATP + Sedoheptulose 7-phosphate → ADP + proton + Sedoheptulose 1,7-bisphosphate in the cytosol. ATPSedoheptulose 7-phosphate 1-phosphotransferase (EC 2.7.1.11), encoded by UCW_RS07515.
- Sedoheptulose 1,7-bisphosphate ⇌ Dihydroxyacetone phosphate + D-Erythrose 4-phosphate in the cytosol. Sedoheptulose 1,7-bisphosphate D-glyceraldehyde-3-phosphate-lyase (EC 4.1.2.13), encoded by UCW_RS08180.
- 2-Deoxy-D-ribose 1-phosphate ⇌ 2-deoxy-D-ribose 5-phosphate(2-) in the cytosol. 2-Deoxy-D-Ribose 1-Phosphate 1, 5-Phosphomutase Ec:5.4.2.7, encoded by UCW_RS04800.
- D-Glucose 6-phosphate + Nicotinamide adenine dinucleotide phosphate → 6-phospho-D-glucono-1,5-lactone + proton + Nicotinamide adenine dinucleotide phosphate - reduced in the cytosol. glucose 6-phosphate dehydrogenase, encoded by UCW_RS07310.
- 6-phospho-D-glucono-1,5-lactone + Water → 6-Phospho-D-gluconate + proton in the cytosol. 6-Phosphogluconolactonase (EC 3.1.1.31), encoded by 1158629.3.1877_32.peg.
- 6-Phospho-D-gluconate → 2-Dehydro-3-deoxy-D-gluconate 6-phosphate + Water in the cytosol. 6-phosphogluconate dehydratase (EC 4.2.1.12), no gene assigned.
- 2-Dehydro-3-deoxy-D-gluconate 6-phosphate → Glyceraldehyde 3-phosphate + Pyruvate in the cytosol. 2-dehydro-3-deoxy-phosphogluconate aldolase (EC 4.1.2.14), no gene assigned.
- 6-Phospho-D-gluconate + Nicotinamide adenine dinucleotide phosphate → Carbon dioxide + Nicotinamide adenine dinucleotide phosphate - reduced + D-ribulose 5-phosphate(2-) in the cytosol. Phosphogluconate Dehydrogenase (EC 1.1.1.351, 1.1.1.44), encoded by 1158629.3.1043_18.peg or 1158629.3.2896_18.peg.
- D-ribulose 5-phosphate(2-) ⇌ D-xylulose 5-phosphate(2-) in the cytosol. Ribulose 5-Phosphate 3-Epimerase (EC 5.1.3.1), encoded by UCW_RS16905.
- alpha-D-Ribose 5-phosphate ⇌ D-ribulose 5-phosphate(2-) in the cytosol. Ribose-5-Phosphate Isomerase (EC 5.3.1.6), encoded by UCW_RS04850.
- D-glucose [extracellular space] + Water [extracellular space] + Ubiquinone-8 [cytosol] → D-gluconate [extracellular space] + proton [extracellular space] + Ubiquinol-8 [cytosol]. Glucose dehydrogenase (ubiquinone-8 as acceptor), no gene assigned.
- ATP + D-gluconate → 6-Phospho-D-gluconate + ADP + proton in the cytosol. gluconokinase (EC 2.7.1.12), encoded by UCW_RS17590.
- alpha-D-Ribose 1-phosphate ⇌ alpha-D-Ribose 5-phosphate in the cytosol. Phosphopentomutase (EC 5.4.2.-, 5.4.2.2, 5.4.2.7), encoded by UCW_RS04800.
- ATP + alpha-D-Ribose 5-phosphate ⇌ AMP + proton + 5-Phospho-alpha-D-ribose 1-diphosphate in the cytosol. Phosphoribosylpyrophosphate Synthetase (EC 2.7.6.1), encoded by UCW_RS17100 or UCW_RS12515.
- ATP + D-ribose → ADP + proton + alpha-D-Ribose 5-phosphate in the cytosol. Ribokinase (EC 2.7.1.15), encoded by UCW_RS16160.
- ATP + D-xylulose → ADP + proton + D-xylulose 5-phosphate(2-) in the cytosol. Xylulokinase (EC 2.7.1.17), encoded by UCW_RS19165.

Genes: UCW_RS16160, UCW_RS04760, UCW_RS08180, UCW_RS07310, 1158629.3.1043_18.peg, 1158629.3.2896_18.peg, UCW_RS17590, UCW_RS07515, 1158629.3.1877_32.peg, UCW_RS04800, UCW_RS17100, UCW_RS12515, UCW_RS16905, UCW_RS04850, 1158629.3.1558_42.peg, UCW_RS19165